A KEGG organism pathway
Organism: Mucilaginibacter gossypii (Prokaryotes > Bacteria > Bacteroidota > Mucilaginibacter)
Derived from the reference map by orthology, which does not show that the pathway is active here.

Reaction sequence 1:
1. Pyruvate => (S)-2-Acetolactate. (S)-2-Acetolactate + CO2 <=> 2 Pyruvate (R00226, EC 2.2.1.6). Catalysed by acetolactate synthase I/II/III large subunit: ilvB (DIU38_003420), ilvB (DIU38_020985); acetolactate synthase I/III small subunit: ilvN (DIU38_020990).
2. (S)-2-Acetolactate <=> 3-Hydroxy-3-methyl-2-oxobutanoic acid (R05071, EC 1.1.1.86). Catalysed by ketol-acid reductoisomerase: ilvC (DIU38_020995).
3. 3-Hydroxy-3-methyl-2-oxobutanoic acid => (R)-2,3-Dihydroxy-3-methylbutanoate. (R)-2,3-Dihydroxy-3-methylbutanoate + NADP+ <=> 3-Hydroxy-3-methyl-2-oxobutanoic acid + NADPH + H+ (R04440, EC 1.1.1.86). Catalysed by ketol-acid reductoisomerase: ilvC.
  Alternative to steps 2-3: (S)-2-Acetolactate => (R)-2,3-Dihydroxy-3-methylbutanoate. (R)-2,3-Dihydroxy-3-methylbutanoate + NADP+ <=> (S)-2-Acetolactate + NADPH + H+ (R04439, EC 1.1.1.86). Catalysed by ketol-acid reductoisomerase: ilvC.
4. (R)-2,3-Dihydroxy-3-methylbutanoate => 3-Methyl-2-oxobutanoic acid. (R)-2,3-Dihydroxy-3-methylbutanoate <=> 3-Methyl-2-oxobutanoic acid + H2O (R04441, EC 4.2.1.9). Catalysed by dihydroxy-acid dehydratase: ilvD (DIU38_020980).
5. 3-Methyl-2-oxobutanoic acid <=> L-Valine. L-Valine + 2-Oxoglutarate <=> 3-Methyl-2-oxobutanoic acid + L-Glutamate (R01214, EC 2.6.1.42). Catalysed by branched-chain amino acid aminotransferase: DIU38_001225, DIU38_029380.
6. New starting compound: 2-Oxobutanoate => (S)-2-Aceto-2-hydroxybutanoate. Pyruvate + 2-Oxobutanoate <=> (S)-2-Aceto-2-hydroxybutanoate + CO2 (R08648, EC 2.2.1.6). Catalysed by acetolactate synthase I/II/III large subunit: ilvB; acetolactate synthase I/III small subunit: ilvN.
7. (S)-2-Aceto-2-hydroxybutanoate <=> (R)-3-Hydroxy-3-methyl-2-oxopentanoate (R05069, EC 1.1.1.86). Catalysed by ketol-acid reductoisomerase: ilvC.
8. (R)-3-Hydroxy-3-methyl-2-oxopentanoate => (R)-2,3-Dihydroxy-3-methylpentanoate. (R)-2,3-Dihydroxy-3-methylpentanoate + NADP+ <=> (R)-3-Hydroxy-3-methyl-2-oxopentanoate + NADPH + H+ (R05068, EC 1.1.1.86). Catalysed by ketol-acid reductoisomerase: ilvC.
9. (R)-2,3-Dihydroxy-3-methylpentanoate => (S)-3-Methyl-2-oxopentanoic acid. (R)-2,3-Dihydroxy-3-methylpentanoate <=> (S)-3-Methyl-2-oxopentanoic acid + H2O (R05070, EC 4.2.1.9). Catalysed by dihydroxy-acid dehydratase: ilvD.
10. (S)-3-Methyl-2-oxopentanoic acid <=> L-Isoleucine. L-Isoleucine + 2-Oxoglutarate <=> (S)-3-Methyl-2-oxopentanoic acid + L-Glutamate (R02199, EC 2.6.1.42). Catalysed by branched-chain amino acid aminotransferase: DIU38_001225, DIU38_029380.

Reaction sequence 2:
1. Oxaloacetate + Acetyl-CoA => Citrate. Citrate + CoA <=> Acetyl-CoA + H2O + Oxaloacetate (R00351, EC 2.3.3.1). Catalysed by citrate synthase: DIU38_014115.
2. Citrate => Isocitrate. Citrate <=> cis-Aconitate + H2O (R01325, EC 4.2.1.3). Catalysed by aconitate hydratase A / 2-methylisocitrate dehydratase: DIU38_021505. Then: Isocitrate <=> cis-Aconitate + H2O (R01900, EC 4.2.1.3). Catalysed by aconitate hydratase A / 2-methylisocitrate dehydratase: DIU38_021505. Alternatively: Citrate <=> Isocitrate (R01324, EC 4.2.1.3). Catalysed by aconitate hydratase A / 2-methylisocitrate dehydratase: DIU38_021505.
3. Isocitrate => 2-Oxoglutarate. Isocitrate + NADP+ <=> Oxalosuccinate + NADPH + H+ (R01899, EC 1.1.1.42). Catalysed by isocitrate dehydrogenase: DIU38_000640. Then: Oxalosuccinate <=> 2-Oxoglutarate + CO2 (R00268, EC 1.1.1.42). Catalysed by isocitrate dehydrogenase: DIU38_000640. Alternatively: Isocitrate + NADP+ <=> 2-Oxoglutarate + CO2 + NADPH + H+ (R00267, EC 1.1.1.42). Catalysed by isocitrate dehydrogenase: DIU38_000640.

Reaction sequence 3:
1. L-Glutamate => N-Acetyl-L-glutamate. Acetyl-CoA + L-Glutamate <=> CoA + N-Acetyl-L-glutamate (R00259, EC 2.3.1.1). Catalysed by amino-acid N-acetyltransferase: DIU38_022495.
2. N-Acetyl-L-glutamate => N-Acetyl-L-glutamate 5-phosphate. ATP + N-Acetyl-L-glutamate <=> ADP + N-Acetyl-L-glutamate 5-phosphate (R02649, EC 2.7.2.8). Catalysed by acetylglutamate kinase: argB (DIU38_007315).
3. N-Acetyl-L-glutamate 5-phosphate => N-Acetyl-L-glutamate 5-semialdehyde. N-Acetyl-L-glutamate 5-semialdehyde + Orthophosphate + NADP+ <=> N-Acetyl-L-glutamate 5-phosphate + NADPH + H+ (R03443, EC 1.2.1.38). Catalysed by N-acetyl-gamma-glutamyl-phosphate reductase: DIU38_007350.
4. N-Acetyl-L-glutamate 5-semialdehyde => N-Acetylornithine. N-Acetylornithine + 2-Oxoglutarate <=> N-Acetyl-L-glutamate 5-semialdehyde + L-Glutamate (R02283, EC 2.6.1.11). Catalysed by acetylornithine/N-succinyldiaminopimelate aminotransferase: DIU38_007345.
5. N-Acetylornithine => L-Ornithine. N-Acetylornithine + H2O <=> Acetate + L-Ornithine (R00669, EC 3.5.1.16). Catalysed by acetylornithine deacetylase: DIU38_011250.

Reaction sequence 4:
1. 3-Methyl-2-oxobutanoic acid + Acetyl-CoA => alpha-Isopropylmalate. alpha-Isopropylmalate + CoA <=> Acetyl-CoA + 3-Methyl-2-oxobutanoic acid + H2O (R01213, EC 2.3.3.13). Catalysed by 2-isopropylmalate synthase: DIU38_021030.
2. alpha-Isopropylmalate => (2R,3S)-3-Isopropylmalate. alpha-Isopropylmalate <=> 2-Isopropylmaleate + H2O (R03968, EC 4.2.1.33). Catalysed by 3-isopropylmalate/(R)-2-methylmalate dehydratase large subunit: leuC (DIU38_021000); 3-isopropylmalate/(R)-2-methylmalate dehydratase small subunit: leuD (DIU38_021010). Then: (2R,3S)-3-Isopropylmalate <=> 2-Isopropylmaleate + H2O (R04001, EC 4.2.1.33). Catalysed by 3-isopropylmalate/(R)-2-methylmalate dehydratase large subunit: leuC; 3-isopropylmalate/(R)-2-methylmalate dehydratase small subunit: leuD.
3. (2R,3S)-3-Isopropylmalate => 4-Methyl-2-oxopentanoate. (2R,3S)-3-Isopropylmalate + NAD+ <=> (2S)-2-Isopropyl-3-oxosuccinate + NADH + H+ (R04426, EC 1.1.1.85). Catalysed by 3-isopropylmalate dehydrogenase: leuB (DIU38_021020). Then: 4-Methyl-2-oxopentanoate + CO2 <=> (2S)-2-Isopropyl-3-oxosuccinate (R01652). Non-enzymatic.

Reaction sequence 5 (genes listed for only part of it):
1. Pyruvate => (R)-2-Methylmalate. Reaction R07399. No gene is listed for this step.
2. (R)-2-Methylmalate => 2-Methylmaleate. (R)-2-Methylmalate <=> 2-Methylmaleate + H2O (R03896, EC 4.2.1.35). Catalysed by 3-isopropylmalate/(R)-2-methylmalate dehydratase large subunit: leuC; 3-isopropylmalate/(R)-2-methylmalate dehydratase small subunit: leuD.
3. 2-Methylmaleate => D-erythro-3-Methylmalate. 2-Methylmaleate + H2O <=> D-erythro-3-Methylmalate (R03898, EC 4.2.1.35). Catalysed by 3-isopropylmalate/(R)-2-methylmalate dehydratase large subunit: leuC; 3-isopropylmalate/(R)-2-methylmalate dehydratase small subunit: leuD.
4. D-erythro-3-Methylmalate => 2-Oxobutanoate. 2-Oxobutanoate + CO2 + NADH + H+ <=> D-erythro-3-Methylmalate + NAD+ (R00994, EC 1.1.1.85). Catalysed by 3-isopropylmalate dehydrogenase: leuB.

Further reactions:
  L-Aspartate => 4-Phospho-L-aspartate. ATP + L-Aspartate <=> ADP + 4-Phospho-L-aspartate (R00480, EC 2.7.2.4). Catalysed by aspartate kinase: DIU38_002395, DIU38_007305, DIU38_015150.
  4-Phospho-L-aspartate => L-Aspartate 4-semialdehyde. L-Aspartate 4-semialdehyde + Orthophosphate + NADP+ <=> 4-Phospho-L-aspartate + NADPH + H+ (R02291, EC 1.2.1.11). Catalysed by aspartate-semialdehyde dehydrogenase: DIU38_019740.
  Links 2-Oxoglutarate + L-Phenylalanine and L-Glutamate + Phenylpyruvate. L-Phenylalanine + 2-Oxoglutarate <=> Phenylpyruvate + L-Glutamate (R00694, EC 2.6.1.1). Catalysed by aspartate aminotransferase: DIU38_004660, DIU38_009020, DIU38_023350.
  Links 2-Oxoglutarate + L-Tyrosine and L-Glutamate + 3-(4-Hydroxyphenyl)pyruvate. L-Tyrosine + 2-Oxoglutarate <=> 3-(4-Hydroxyphenyl)pyruvate + L-Glutamate (R00734, EC 2.6.1.1). Catalysed by aspartate aminotransferase: DIU38_004660, DIU38_009020, DIU38_023350.
  2-Oxoglutarate => Succinyl-CoA. 2-Oxoglutarate + CoA + NAD+ <=> Succinyl-CoA + CO2 + NADH + H+ (R08549, EC 1.2.1.105). Catalysed by 2-oxoglutarate dehydrogenase E1 component: DIU38_021135; dihydrolipoyl dehydrogenase: lpdA (DIU38_003685), lpdA (DIU38_030930); 2-oxoglutarate dehydrogenase E2 component (dihydrolipoamide succinyltransferase): DIU38_007490, odhB (DIU38_021130).
  2-Oxoadipate => Glutaryl-CoA. 2-Oxoadipate + CoA + NAD+ <=> Glutaryl-CoA + CO2 + NADH + H+ (R01933, EC 1.2.1.-). Catalysed by dihydrolipoyl dehydrogenase: lpdA; 2-oxoglutarate dehydrogenase E2 component (dihydrolipoamide succinyltransferase): DIU38_007490, odhB.
  Pyruvate => Acetyl-CoA. Pyruvate + CoA + NAD+ <=> Acetyl-CoA + CO2 + NADH + H+ (R00209, EC 1.2.1.104). Catalysed by pyruvate dehydrogenase E1 component subunit alpha: pdhA (DIU38_029190); pyruvate dehydrogenase E1 component subunit beta: DIU38_029005; dihydrolipoyl dehydrogenase: lpdA; pyruvate dehydrogenase E2 component (dihydrolipoyllysine-residue acetyltransferase): DIU38_029195.
  (S)-2-Acetolactate => (R)-Acetoin. (S)-2-Acetolactate <=> (R)-Acetoin + CO2 (R02948, EC 4.1.1.5). Catalysed by acetolactate decarboxylase: budA (DIU38_000965).
  3-Methyl-2-oxobutanoic acid => 2-Methylpropanoyl-CoA. 3-Methyl-2-oxobutanoic acid + CoA + NAD+ <=> 2-Methylpropanoyl-CoA + CO2 + NADH + H+ (R01210, EC 1.2.1.25). Catalysed by dihydrolipoyl dehydrogenase: lpdA; 2-oxoisovalerate dehydrogenase E1 component: DIU38_029040.
  2-Oxobutanoate <=> (S)-2-Aminobutanoate. (S)-2-Aminobutanoate + 2-Oxoglutarate <=> 2-Oxobutanoate + L-Glutamate (R10991, EC 2.6.1.42). Catalysed by branched-chain amino acid aminotransferase: DIU38_001225, DIU38_029380.
  (S)-3-Methyl-2-oxopentanoic acid => (S)-2-Methylbutanoyl-CoA. (S)-3-Methyl-2-oxopentanoic acid + CoA + NAD+ <=> (S)-2-Methylbutanoyl-CoA + CO2 + NADH + H+ (R03171, EC 1.2.1.25). Catalysed by dihydrolipoyl dehydrogenase: lpdA; 2-oxoisovalerate dehydrogenase E1 component: DIU38_029040.
  Oxaloacetate <=> L-Aspartate. L-Aspartate + 2-Oxoglutarate <=> Oxaloacetate + L-Glutamate (R00355, EC 2.6.1.1). Catalysed by aspartate aminotransferase: DIU38_004660, DIU38_009020, DIU38_023350.
  alpha-Isopropylmalate => (2R,3S)-3-Isopropylmalate. (2R,3S)-3-Isopropylmalate <=> alpha-Isopropylmalate (R10170, EC 4.2.1.33). Catalysed by 3-isopropylmalate/(R)-2-methylmalate dehydratase large subunit: leuC; 3-isopropylmalate/(R)-2-methylmalate dehydratase small subunit: leuD.
  (2R,3S)-3-Isopropylmalate => 4-Methyl-2-oxopentanoate. (2R,3S)-3-Isopropylmalate + NAD+ <=> 4-Methyl-2-oxopentanoate + CO2 + NADH + H+ (R10052, EC 1.1.1.85). Catalysed by 3-isopropylmalate dehydrogenase: leuB.
  4-Methyl-2-oxopentanoate <=> L-Leucine. L-Leucine + 2-Oxoglutarate <=> 4-Methyl-2-oxopentanoate + L-Glutamate (R01090, EC 2.6.1.42). Catalysed by branched-chain amino acid aminotransferase: DIU38_001225, DIU38_029380.
  4-Methyl-2-oxopentanoate => 3-Methylbutanoyl-CoA. 4-Methyl-2-oxopentanoate + CoA + NAD+ <=> 3-Methylbutanoyl-CoA + CO2 + NADH + H+ (R01651, EC 1.2.1.25). Catalysed by dihydrolipoyl dehydrogenase: lpdA; 2-oxoisovalerate dehydrogenase E1 component: DIU38_029040.
  2-(2'-Methylthio)ethylmalic acid <=> 3-(2'-Methylthio)ethylmalic acid (R08620, EC 4.2.1.170). Catalysed by 3-isopropylmalate/(R)-2-methylmalate dehydratase large subunit: leuC.
  Links 2-Oxo-5-methylthiopentanoic acid and Homomethionine. 2-Oxo-5-methylthiopentanoic acid + L-Amino acid <=> Homomethionine + 2-Oxo acid (R08622, EC 2.6.1.-). Catalysed by branched-chain amino acid aminotransferase: DIU38_001225, DIU38_029380.
  2-(3'-Methylthio)propylmalic acid <=> 3-(3'-Methylthio)propylmalic acid (R08624, EC 4.2.1.170). Catalysed by 3-isopropylmalate/(R)-2-methylmalate dehydratase large subunit: leuC.
  Links 2-Oxo-6-methylthiohexanoic acid and Dihomomethionine. 2-Oxo-6-methylthiohexanoic acid + L-Amino acid <=> Dihomomethionine + 2-Oxo acid (R08626, EC 2.6.1.-). Catalysed by branched-chain amino acid aminotransferase: DIU38_001225, DIU38_029380.
  2-(4'-Methylthio)butylmalic acid <=> 3-(4'-Methylthio)butylmalic acid (R08628, EC 4.2.1.170). Catalysed by 3-isopropylmalate/(R)-2-methylmalate dehydratase large subunit: leuC.
  2-(5'-Methylthio)pentylmalic acid <=> 3-(5'-Methylthio)pentylmalic acid (R08634, EC 4.2.1.170). Catalysed by 3-isopropylmalate/(R)-2-methylmalate dehydratase large subunit: leuC.
  2-(6'-Methylthio)hexylmalic acid <=> 3-(6'-Methylthio)hexylmalic acid (R08641, EC 4.2.1.170). Catalysed by 3-isopropylmalate/(R)-2-methylmalate dehydratase large subunit: leuC.
  2-(7'-Methylthio)heptylmalic acid <=> 3-(7'-Methylthio)heptylmalic acid (R08645, EC 4.2.1.170). Catalysed by 3-isopropylmalate/(R)-2-methylmalate dehydratase large subunit: leuC.

Name of this pathway: 2-Oxocarboxylic acid metabolism - Mucilaginibacter gossypii
KEGG pathway mgos01210
Class: Pathway map

2-Oxocarboxylic acids, also called 2-oxo acids and alpha-keto acids, are the most elementary set of metabolites that includes pyruvate (2-oxopropanoate), 2-oxobutanoate, oxaloacetate (2-oxosuccinate) and 2-oxoglutarate. This diagram illustrates the architecture of chain extension and modification reaction modules for 2-oxocarboxylic acids. The chain extension module RM001 is a tricarboxylic pathway where acetyl-CoA derived carbon is used to extend the chain length by one. The chain modification modules RM002 (including RM032) and RM033, together with a reductive amination step (RC00006 or RC00036), generate basic and branched-chain amino acids, respectively. The modification module RM030 is used in the biosynthesis of glucosinolates, a class of plant secondary metabolites, for conversion to oxime followed by addition of thio-glucose moiety. Furthermore, the chain extension from 2-oxoadipate to 2-oxosuberate is followed by coenzyme B biosynthesis in methonogenic archaea.

Modules complete in this genome:
  Valine/isoleucine biosynthesis, pyruvate => valine / 2-oxobutanoate => isoleucine (M00019)
  Ornithine biosynthesis, glutamate => ornithine (M00028)
  Citrate cycle, first carbon oxidation, oxaloacetate => 2-oxoglutarate (M00010)
  Citrate cycle, second carbon oxidation, 2-oxoglutarate => oxaloacetate (M00011)
  Leucine biosynthesis, 2-oxoisovalerate => 2-oxoisocaproate (M00432)
  Pyruvate oxidation, pyruvate => acetyl-CoA (M00307)
